Oligella urethralis UMB0345 21837 8 92 1 (ModelSEED/AGORA2_models): Reactions with no subsystem
Organism: Oligella urethralis
8 reactions and 9 genes.

1. NADPH protein-disulfide oxidoreductase (PRODTHLOX)
   NADP+ + Protein dithiol ⇌ H+ + NADPH + Protein disulfide  (cytoplasm)
   Genes: CJ230_RS00580

2. Stearoyl-glycerol-3-phosphate O-acyltransferase (SGAT)
   Glycerol 3-phosphate + Stearoyl-CoA (n-C18:0CoA) → 1-octadecanoyl-sn-glycerol 3-phosphate + CoA  (cytoplasm)
   Genes: CJ230_RS09225 and CJ230_RS01910

3. Propanoate:CoA ligase (AMP-forming) irreversible (r0318i)
   ATP + H+ + Propionate → Propinol adenylate + Diphosphate  (cytoplasm)
   Genes: CJ230_RS10195

4. Propinol Adenylate:Coa Ligase (AMP-Forming) Ec:6.2.1.17 Ec:6.2.1.1 (r0220)
   Propinol adenylate + CoA ⇌ AMP + H+ + Propanoyl-CoA  (cytoplasm)
   Genes: CJ230_RS10195

5. Formamidopyrimidine Nucleoside Triphosphate 7, 8-8, 9-Dihydrolase (r0775), EC 3.5.4.16
   Formamidopyrimidine nucleoside triphosphate + H2O → 2,5-Diaminopyrimidine nucleoside triphosphate + Formate + H+  (cytoplasm)
   Genes: CJ230_RS10045 or CJ230_RS10105

6. bio1
   0.0079397 10-Formyltetrahydrofolate + 0.0079397 2-Demethylmenaquinone 8 + 0.0079397 5-Methyltetrahydrofolate + 0.0079397 acyl carrier protein + 0.0018061 Peptidoglycan polymer (n subunits) + 0.0079397 Adenosylcobalamin + 0.26756 L-alanine + 0.0079397 S-Adenosyl-L-methionine + 0.1934 L-arginine + 0.14833 L-asparagine + 0.14833 L-aspartate + 41.2914 ATP + 0.0079397 calcium(2+) + 0.0079397 Chloride + 0.0085871 cardiolipin (tetraoctadecanoyl, n-C18:0) + 0.0085871 cardiolipin (14-methyl-hexadecanoyl, anteiso-C17) + 0.0085871 cardiolipin (15-methyl-hexadecanoyl, iso-C17) + 0.0079397 CoA + 0.0079397 Co2+ + 0.025039 core oligosaccharide lipid A + 0.026124 CTP + 0.0079397 Cu2+ + 0.056954 L-cysteine + 0.014458 dATP + 0.012416 dCTP + 0.012416 dGTP + DNA replication + 0.02504 dTDP-L-rhamnose + 0.014458 dTTP + 0.0079397 FAD + 0.0079397 Fe2+ + 0.0079397 Fe3+ + 0.261 L-glutamine + 0.261 L-glutamate + 0.40933 Glycine + 0.0079397 Reduced glutathione + 0.042403 GTP + 41.257 H+ + 0.081948 L-histidine + 0.27043 L-isoleucine + 0.0079397 potassium + 0.02504 KDO(2)-lipid IV(A) with laurate + 0.34746 L-leucine + 0.3237 L-lysine + 0.1135 L-methionine + 0.0079397 magnesium + 0.0079397 Mn2+ + 0.0079397 Menaquinone 8 + 0.0079397 NAD+ + 0.0079397 NADP+ + 0.0085871 phosphatidylethanolamine (dioctadecanoyl, n-C18:0) + 0.0085871 Phosphatidylethanolamine (14-methyl-hexadecanoyl, anteiso-C17) + 0.0085871 Phosphatidylethanolamine (15-methyl-hexadecanoyl, iso-C17) + 0.0085871 Phosphatidylglycerol (dioctadecanoyl, n-C18:0) + 0.0085871 Phosphatidylglycerol (14-methyl-hexadecanoyl, anteiso-C17) + 0.0085871 Phosphatidylglycerol (15-methyl-hexadecanoyl, iso-C17) + 0.17619 L-phenylalanine + 0.0079397 Protoheme + 0.16103 L-proline + Protein biosynthesis + 0.0079397 Putrescine + 0.0079397 Pyridoxal 5-phosphate + 0.0079397 Ubiquinone-8 + 0.0079397 Riboflavin + RNA transcription + 0.21675 L-serine + 0.0079397 Siroheme + 0.0079397 sulfate + 0.0079397 Spermidine + 0.0079397 5,6,7,8-Tetrahydrofolate + 0.0079397 Thiamine diphosphate + 0.18684 L-threonine + 0.054496 L-tryptophan + 0.11104 L-tyrosine + 0.0018061 Undecaprenyl diphosphate + 0.028225 UTP + 0.30772 L-valine + 0.0079397 Zinc → 0.0072242 Peptidoglycan polymer (n-1 subunits) + 41.257 ADP + 0.0079397 apoprotein + Produced biomass + 0.0079397 Cobinamide + 0.0079397 5,6-Dimethylbenzimidazole + 45.354 H2O + 41.2491 phosphate + 0.1849 Diphosphate  (cytoplasm)

7. O-Acetyl-L-homoserine acetate-lyase (AHSERL3), EC 2.5.1.49
   O-Acetyl-L-homoserine + Reduced thioredoxin + thiosulfate(2-) ⇌ Acetate + H+ + L-homocysteine + Sulfite + Oxidized thioredoxin  (cytoplasm)
   Genes: CJ230_RS00380 or CJ230_RS02585

8. Peptide-methionine thioredoxin-disulfide S-oxidoreductase (TRDOXOX)
   H2O + Peptide-L-methionine + Oxidized thioredoxin ⇌ Peptide-L-methionine (R)-S-oxide + Reduced thioredoxin  (cytoplasm)
   Genes: CJ230_RS05260